EMBL GEMs Acinetobacter pittii PHEA 2: Aromatic Compounds Degradation, B Ketoadipate pathway
Organism: Acinetobacter pittii PHEA 2
22 reactions and 22 genes.
The model file names no subsystems; reactions are grouped by the subsystem or pathway that their identifiers have in BiGG, VMH, KEGG or MetaCyc, so a group may be only a fragment of its pathway.

1. 4-Coumarate:Coa Ligase (AMP-Forming), EC 6.2.1.12
   ATP + CoA + Trans 4 Hydroxycinnamate -> AMP + Diphosphate + P coumaroyl CoA C30H38N7O18P3S1  (cytosol)
   Genes: YP_004994657.1

2. Enoyl CoA hydratasealdolase
   H2O + P coumaroyl CoA C30H38N7O18P3S1 -> Acetyl-CoA + 4-Hydroxybenzaldehyde  (cytosol)
   Genes: YP_004994659.1

3. 4 hydroxybenzoate NADPHoxygen oxidoreductase  3 hydroxylating, EC 1.14.13.33
   4-Hydroxybenzoate + H+ + NADPH + O2 -> H2O + NADP+ + 3,4-Dihydroxybenzoate  (cytosol)
   Genes: YP_004994983.1

4. Protocatechuate 3 4 dioxygenase, EC 1.13.11.3
   O2 + 3,4-Dihydroxybenzoate -> 2 H+ + Cis,cis-Butadiene-1,2,4-tricarboxylate  (cytosol)
   Genes: YP_004995631.1 and YP_004995632.1

5. MUCCY kt, EC 5.5.1.2
   H+ + Cis,cis-Butadiene-1,2,4-tricarboxylate -> 4-Carboxymuconolactone  (cytosol)
   Genes: YP_004995636.1

6. 4CMLCL kt, EC 4.1.1.44
   H+ + 4-Carboxymuconolactone -> CO2 + 5-Oxo-4,5-dihydrofuran-2-acetate  (cytosol)
   Genes: YP_004995633.1

7. Mucolactone isomerase, EC 5.3.3.4
   Mucolactone <-> 5-Oxo-4,5-dihydrofuran-2-acetate  (cytosol)
   Genes: YP_004995592.1

8. 3-oxoadipate enol-lactone hydrolase, EC 3.1.1.24
   H2O + 5-Oxo-4,5-dihydrofuran-2-acetate -> H+ + 3-Oxoadipate  (cytosol)
   Genes: YP_004994542.1 or YP_004995597.1

9. 3-oxoadipate CoA-transferase, EC 2.8.3.6
   Succinyl-CoA + 3-Oxoadipate -> 3-Oxoadipyl-CoA + Succinate  (cytosol)
   Genes: YP_004995594.1 and YP_004995595.1

10. Benzoate 1,2-dioxygenase, EC 1.14.12.10
   H+ + NADH + O2 + Benzoate -> NAD+ + Cis-1,2-Dihydroxycyclohexa-3,5-diene-1-carboxylate  (cytosol)
   Genes: (YP_004994732.1 and YP_004994733.1) or (YP_004994732.1 and YP_004994733.1 and YP_004994734.1)

11. 1,2-dihydrodihydroxybenzoate dehydrogenase, EC 1.3.1.25
   NAD+ + Cis-1,2-Dihydroxycyclohexa-3,5-diene-1-carboxylate -> CO2 + NADH + Catechol  (cytosol)
   Genes: YP_004994731.1

12. Catechol 1,2-dioxygenase;, EC 1.13.11.1
   O2 + Catechol -> 2 H+ + Cis,cis-Muconate  (cytosol)
   Genes: YP_004995593.1

13. Muconate cycloisomerase, EC 5.5.1.1
   H+ + Cis,cis-Muconate <-> Mucolactone  (cytosol)
   Genes: YP_004995591.1

14. Feruloyl coenzyme A synthetase  AMP forming, EC 6.2.1.12
   ATP + CoA + 3,4-Dihydroxy-trans-cinnamate -> AMP + Diphosphate + Caffeoyl-CoA  (cytosol)
   Genes: YP_004994657.1

15. Enoyl CoA hydratasealdolase
   H2O + Caffeoyl-CoA -> Acetyl-CoA + 3,4-dihydroxybenzaldehyde  (cytosol)
   Genes: YP_004994659.1

16. VNDH 3
   H2O + NAD+ + 3,4-dihydroxybenzaldehyde -> 2 H+ + NADH + 3,4-Dihydroxybenzoate  (cytosol)
   Genes: YP_004994658.1

17. Coniferyl alcohol dehydrogenase
   NAD+ + Coniferol -> H+ + NADH + Coniferyl aldehyde  (cytosol)

18. Coniferyl aldehyde dehydrogenase, EC 1.2.1.68
   H2O + NAD+ + Coniferyl aldehyde -> 2 H+ + NADH + Ferulate  (cytosol)
   Genes: YP_004997629.1

19. Feruloyl coenzyme A synthetase  AMP forming, EC 6.2.1.34
   ATP + CoA + Ferulate -> AMP + Diphosphate + Feruloyl-CoA  (cytosol)
   Genes: YP_004994657.1

20. Enoyl coa hydratasealdolase, EC 4.1.2.41
   H2O + Feruloyl-CoA -> Acetyl-CoA + Vanillin  (cytosol)
   Genes: YP_004994659.1

21. VanillinNAD oxidoreductase, EC 1.2.1.67
   H2O + NAD+ + Vanillin -> 2 H+ + NADH + Vanillate  (cytosol)
   Genes: YP_004994658.1

22. Vanillateoxygen oxidoreductase  demethylating, EC 1.14.13.82
   H+ + NADH + O2 + Vanillate -> Formaldehyde + H2O + NAD+ + 3,4-Dihydroxybenzoate  (cytosol)
   Genes: YP_004994663.1 and YP_004994664.1